BC (cumbof/muODE): pyruvate fermentation to isobutanol (engineered)
Organism: an organism or community that the file does not name
32 reactions and 5 genes.

- NAD + Ethanol <=> H+ + NADH + Acetaldehyde in the cytosol. Ethanol:NAD+ oxidoreductase (EC 1.1.1.1), encoded by CP022412_2_1127.
- NAD + Glycerol <=> H+ + NADH + D-Glyceraldehyde in the cytosol. Glycerol:NAD+ oxidoreductase (EC 1.1.1.21), encoded by CP022412_2_1127 or CP022412_2_304.
- 2,3-Dihydroxy-isovalerate => H2O + 3-Methyl-2-oxobutanoate in the cytosol. 2,3-Dihydroxy-3-methylbutanoate hydro-lyase (EC 4.2.1.9), encoded by CP022412_2_3584.
- NAD + Retinol <=> H+ + NADH + Retinal in the cytosol. Retinol:NAD+ oxidoreductase (EC 1.1.1.1), encoded by CP022412_2_1127.
- NADH + Mevaldate => NAD + Mevalonic acid in the cytosol. (R)-Mevalonate:NAD+ oxidoreductase (EC 1.1.1.1), encoded by CP022412_2_1127.
- H+ + NADH + Propanal <=> NAD + Optal in the cytosol. Propane-1,3-diol:NAD+ 1-oxidoreductase (EC 1.1.1.1), encoded by CP022412_2_1127.
- NAD + 2-phenylethanol <=> H+ + NADH + alpha-Tolualdehyde in the cytosol. Phenylethylalcohol:NAD+ oxidoreductase (EC 1.1.1.1), encoded by CP022412_2_1127.
- NAD + Tyrosol <=> H+ + NADH + 4-Hydroxyphenylacetaldehyde in the cytosol. 4-Hydroxyphenylethanol:NAD+ oxidoreductase (EC 1.1.1.1), encoded by CP022412_2_1127.
- NAD + 5beta-Cholestane-3alpha,7alpha,26-triol <=> H+ + NADH + 3alpha,7alpha-Dihydroxy-5beta-cholestan-26-al in the cytosol. rxn03282 (EC 1.1.1.1), encoded by CP022412_2_1127.
- NAD + 3,4-Dihydroxyphenylethyleneglycol <=> H+ + NADH + 3,4-Dihydroxymandelaldehyde in the cytosol. 3,4-Dihydroxyphenylethyleneglycol:NAD+ oxidoreductase (EC 1.1.1.1), encoded by CP022412_2_1127.
- NAD + Isoamyl alcohol <=> H+ + NADH + 3-Methylbutanal in the cytosol. 3-Methylbutanol:NAD(P) oxidoreductase (EC 1.1.1.1), encoded by CP022412_2_1127.
- NAD + 1-Naphthalenemethanol <=> H+ + NADH + 1-Naphthaldehyde in the cytosol. 1-hydroxymethylnaphthalene:NAD+ oxidoreductase (EC 1.1.1.1), encoded by CP022412_2_1127.
- NAD + (2-Naphthyl)methanol <=> H+ + NADH + 2-Naphthaldehyde in the cytosol. (2-naphthyl)methanol:NAD+ oxidoreductase (EC 1.1.1.1), encoded by CP022412_2_1127.
- H+ + NADH + Chloral hydrate => H2O + NAD + Trichloroethanol in the cytosol. Trichloroethanol:NAD+ oxidoreductase (EC 1.1.1.1), encoded by CP022412_2_1127.
- H+ + NADH + Aldophosphamide <=> NAD + Alcophosphamide in the cytosol. alcophosphamide:NAD+ oxidoreductase (EC 1.1.1.1), encoded by CP022412_2_1127.
- NAD + 2-Phenyl-1,3-propanediol monocarbamate <=> H+ + NADH + 3-Carbamoyl-2-phenylpropionaldehyde in the cytosol. 2-phenyl-1,3-propanediol monocarbamate:NAD+ oxidoreductase (EC 1.1.1.1), encoded by CP022412_2_1127.
- NAD + 4-Hydroxy-5-phenyltetrahydro-1,3-oxazin-2-one <=> H+ + NADH + 5-Phenyl-1,3-oxazinane-2,4-dione in the cytosol. 4-hydroxy-5-phenyltetrahydro-1,3-oxazin-2-one:NAD+ oxidoreductase (EC 1.1.1.1), encoded by CP022412_2_1127.
- H+ + NADH + 2-methylpropanal => NAD + Isobutyl alcohol in the cytosol. aldehyde dehydrogenase (isobutyl alcohol, NAD) (EC 1.1.1.1), encoded by CP022412_2_1127.
- NAD + trans-3-Chloro-2-propene-1-ol <=> H+ + NADH + 3-Chloroallyl aldehyde in the cytosol. trans-3-Chloro-2-propene-1-ol:NAD+ oxidoreductase (EC 1.1.1.1), encoded by CP022412_2_1127.
- NAD + cis-3-Chloro-2-propene-1-ol <=> H+ + NADH + cis-3-Chloroallyl aldehyde in the cytosol. cis-3-Chloro-2-propene-1-ol:NAD+ oxidoreductase (EC 1.1.1.1), encoded by CP022412_2_1127.
- (2R)-2,3-dihydroxy-3-methylbutanoate => H2O + 3-Methyl-2-oxobutanoate in the cytosol. (R)-2,3-Dihydroxy-3-methylbutanoate hydro-lyase (EC 4.2.1.9), encoded by CP022412_2_3584.
- 2 Pyruvate + H+ => CO2 + ALCTT in the cytosol. pyruvate:pyruvate acetaldehydetransferase (decarboxylating) (EC 2.2.1.6), encoded by CP022412_2_3352 or CP022412_2_3583.
- ALCTT + TPP <=> Pyruvate + 2-Hydroxyethyl-ThPP in the cytosol. 2-Acetolactate pyruvate-lyase (carboxylating) (EC 2.2.1.6), encoded by CP022412_2_3352 or CP022412_2_3583.
- Pyruvate + H+ + TPP => CO2 + 2-Hydroxyethyl-ThPP in the cytosol. pyruvate:thiamin diphosphate acetaldehydetransferase (decarboxylating) (EC 2.2.1.6), encoded by CP022412_2_3352 or CP022412_2_3583.
- 2-Hydroxyethyl-ThPP + 2-Oxobutyrate <=> TPP + 2-Aceto-2-hydroxybutanoate in the cytosol. (S)-2-Aceto-2-hydroxybutanoate pyruvate-lyase (carboxylating) (EC 2.2.1.6), encoded by CP022412_2_3352 or CP022412_2_3583.
- TPP + (2S)-2-hydroxy-2-methyl-3-oxobutanoate <=> Pyruvate + 2-Hydroxyethyl-ThPP in the cytosol. (S)-2-Acetolactate pyruvate-lyase (carboxylating) (EC 2.2.1.6), encoded by CP022412_2_3352 or CP022412_2_3583.
- Pyruvate + H+ + 2-Oxobutyrate => CO2 + 2-Aceto-2-hydroxybutanoate in the cytosol. pyruvate:2-oxobutanoate acetaldehydetransferase (decarboxylating) (EC 2.2.1.6), encoded by CP022412_2_3352 or CP022412_2_3583.
- H+ + NADPH + 2-Aceto-2-hydroxybutanoate <=> NADP + 2,3-Dihydroxy-3-methylvalerate in the cytosol. ketol-acid reductoisomerase (2-Acetolactate) (EC 1.1.1.383), no gene assigned.
- 2,3-Dihydroxy-3-methylvalerate => H2O + 3MOP in the cytosol. (R)-2,3-Dihydroxy-3-methylpentanoate hydro-lyase (EC 4.2.1.9), encoded by CP022412_2_3584.
- H+ + 3MOP => CO2 + 2-Methylbutanal in the cytosol. (3S)-3-Methyl-2-oxopentanoate carboxy-lyase (EC 4.1.1.72), no gene assigned.
- 2,3-Dihydroxy-3-methylvalerate => H2O + (R)-2-Oxo-3-methylpentanoate in the cytosol. dihydroxy-acid dehydratase (2,3-dihydroxy-3-methylpentanoate) (EC 4.2.1.9), encoded by CP022412_2_3584.
- 2 Pyruvate + H+ => CO2 + (2S)-2-hydroxy-2-methyl-3-oxobutanoate in the cytosol. pyruvate:pyruvate acetaldehydetransferase (decarboxylating) (EC 2.2.1.6), encoded by CP022412_2_3352 or CP022412_2_3583.